One subsystem of Bradyrhizobium japonicum USDA 110 SEED model (ModelSEED/ProjectNotebooks), a genome-scale metabolic model of Bradyrhizobium diazoefficiens USDA 110: 10 reactions and 22 genes.

1. (S)-3-Hydroxy-3-methylglutaryl-CoA hydro-lyase, EC 4.2.1.18
   HMG-CoA <=> H2O + 3-Methylglutaconyl-CoA  (cytosol)
   Genes: peg.6365

2. 3-Methylcrotonoyl-CoA:carbon-dioxide ligase (ADP-forming), EC 6.4.1.4
   ATP + H2CO3 + Dimethylacryloyl-CoA <=> ADP + Phosphate + H+ + 3-Methylglutaconyl-CoA  (cytosol)
   Genes: peg.4420 and peg.4421

3. L-Leucine:2-oxoglutarate aminotransferase, EC 2.6.1.6
   2-Oxoglutarate + L-Leucine <=> L-Glutamate + 4MOP  (cytosol)
   Genes: peg.229 or peg.6278 or peg.7459

4. rxn07432, EC 1.2.4.4
   TPP + H+ + 4MOP => CO2 + 3-Methyl-1-hydroxybutyl-TPP  (cytosol)
   Genes: (peg.4782 and peg.4783) or (peg.6331 and peg.6332)

5. rxn07433, EC 1.2.4.4
   Lipoamide + 3-Methyl-1-hydroxybutyl-TPP <=> TPP + S-(3-Methylbutanoyl)-dihydrolipoamide-E  (cytosol)
   Genes: (peg.4782 and peg.4783) or (peg.6331 and peg.6332)

6. 3-methylbutanoyl-CoA:enzyme N6-(dihydrolipoyl)lysine, EC 2.3.1.168
   Dihydrolipoamide + Isovaleryl-CoA <=> CoA + S-(3-Methylbutanoyl)-dihydrolipoamide-E  (cytosol)
   Genes: peg.4779 or peg.6333

7. 3-Methylbutanoyl-CoA:(acceptor) 2,3-oxidoreductase, EC 1.3.99.3
   FAD + Isovaleryl-CoA <=> FADH2 + Dimethylacryloyl-CoA  (cytosol)
   Genes: peg.4419 or peg.6363

8. (S)-3-Hydroxy-3-methylglutaryl-CoA acetoacetate-lyase, EC 4.1.3.4
   HMG-CoA <=> Acetyl-CoA + Acetoacetate  (cytosol)
   Genes: peg.4422 or peg.6364 or peg.6797 or peg.698

9. Succinyl-CoA:3-oxo-acid CoA-transferase, EC 2.8.3.5
   Succinyl-CoA + Acetoacetate <=> Succinate + Acetoacetyl-CoA  (cytosol)
   Genes: peg.7092 and peg.7093

10. Acetoacetate:CoA ligase (AMP-forming), EC 6.2.1.16
   ATP + CoA + H+ + Acetoacetate => PPi + AMP + Acetoacetyl-CoA  (cytosol)
   Genes: peg.4282 or peg.4674

Subsystem: Leucine Degradation and HMG-CoA Metabolism